One subsystem of ModelinRefCondition_mgdg183_6_9_12_c (bgoli/cbmpy-dev), a genome-scale metabolic model of an organism or community that the file does not name: 7 reactions.
The model file names no subsystems; reactions are grouped by the subsystem or pathway that their identifiers have in BiGG, VMH, KEGG or MetaCyc, so a group may be only a fragment of its pathway.

reaction | equation | compartment | EC | gene rule | PMID
isocitrate dehydrogenase (NADP) | Nicotinamide adenine dinucleotide phosphate + Isocitrate → CO2 + Nicotinamide adenine dinucleotide phosphate - reduced + 2-Oxoglutarate | cytosol | - | - | -
2 oxoglutarate decarboxylase | 2-Oxoglutarate + H+ → CO2 + Succinic semialdehyde | cytosol | 4.1.1.71 | - | -
Succinate dehydrogenase | Succinate [cytosol] + Flavin adenine dinucleotide oxidized [cytosol] ⇌ FADH2 [extracellular space] + Fumarate [cytosol] | several | 1.3.5.1 | - | -
fumarase | H2O + Fumarate ⇌ L-Malate | cytosol | 4.2.1.2 | - | -
malate dehydrogenase | Nicotinamide adenine dinucleotide + L-Malate ⇌ H+ + Nicotinamide adenine dinucleotide - reduced + Oxaloacetate | cytosol | 1.1.1.299, 1.1.1.37 | - | -
citrate synthase | H2O + Acetyl-CoA + Oxaloacetate → H+ + Coenzyme A + Citrate | cytosol | 2.3.3.1, 2.3.3.16, 2.3.3.3 | - | -
succinyl-CoA synthetase (ADP-forming) | ATP + Coenzyme A + Succinate ⇌ ADP + Phosphate + Succinyl-CoA | cytosol | 6.2.1.5 | - | -

Subsystem: Citric Acid Cycle